Vitamin B6 metabolism in Anaerobutyricum hallii (metagenomic species pangenome msp_0050)
Subsystem of Gut microbiome atlas model msp_0050, a genome-scale metabolic model of Anaerobutyricum hallii (metagenomic species pangenome msp_0050). It holds 7 reactions.
The model file names no subsystems; reactions are grouped by the subsystem or pathway that their identifiers have in BiGG, VMH, KEGG or MetaCyc, so a group may be only a fragment of its pathway.

reaction | equation | compartment | EC | gene rule | PMID
ATP:pyridoxal 5'-phosphotransferase | ATP + Pyridoxal → ADP + Pyridoxal phosphate | cytosol | 2.7.1.35 | - | -
ATP:pyridoxal 5'-phosphotransferase | ATP + Pyridoxol → ADP + Pyridoxine phosphate | cytosol | 2.7.1.35 | - | -
ATP:pyridoxal 5'-phosphotransferase | ATP + PM → ADP + Pyridoxamine phosphate | cytosol | 2.7.1.35 | - | -
O-Phospho-4-hydroxy-L-threonine:2-oxoglutarate aminotransferase | 2-Oxoglutarate + 4-(Phosphonooxy)-threonine ⇌ L-Glutamate + 2-Oxo-3-hydroxy-4-phosphobutanoate | cytosol | 2.6.1.52 | - | -
O-Phospho-4-hydroxy-L-threonine phospho-lyase (adding water) | H2O + 4-(Phosphonooxy)-threonine → Phosphate + H+ + 4-Hydroxy-L-threonine | cytosol | 4.2.3.1 | - | -
NAD-dependent threonine 4-phosphate dehydrogenase | NAD + 4-(Phosphonooxy)-threonine ⇌ NADH + H+ + 2-Amino-3-oxo-4-phosphonooxybutyrate | cytosol | 1.1.1.262 | - | -
rxn05116 | H+ + 2-Amino-3-oxo-4-phosphonooxybutyrate → CO2 + 3-Amino-2-oxopropyl phosphate | cytosol | - | - | -